Staphylococcus aureus RF122 SEED model (ModelSEED/ProjectNotebooks): De Novo Purine Biosynthesis
Organism: Staphylococcus aureus RF122
11 reactions and 13 genes.

1. ATP:D-ribose-5-phosphate pyrophosphotransferase, EC 2.7.6.1
   ATP + ribose-5-phosphate ⇌ AMP + PRPP  (cytosol)
   Genes: peg.105

2. 5-Phosphoribosylamine:pyrophosphate phosphoribosyltransferase, EC 2.4.2.14
   H2O + L-Glutamine + PRPP → PPi + L-Glutamate + 5-Phosphoribosylamine  (cytosol)
   Genes: peg.1055

3. 5-Phospho-D-ribosylamine:glycine ligase (ADP-forming), EC 6.3.4.13
   ATP + Glycine + 5-Phosphoribosylamine → ADP + Phosphate + H+ + GAR  (cytosol)
   Genes: peg.1081

4. 10-Formyltetrahydrofolate:5'-phosphoribosylglycinamide, EC 2.1.2.2
   10-Formyltetrahydrofolate + GAR ⇌ H+ + Tetrahydrofolate + N-Formyl-GAR  (cytosol)
   Genes: peg.1057

5. 10-Formyltetrahydrofolate:5'-phosphoribosyl-5-amino-4-, EC 2.1.2.3
   10-Formyltetrahydrofolate + AICAR ⇌ Tetrahydrofolate + FAICAR  (cytosol)
   Genes: peg.1080

6. IMP 1,2-hydrolase (decyclizing), EC 3.5.4.10
   H2O + IMP ⇌ FAICAR  (cytosol)
   Genes: peg.1080

7. 5'-Phosphoribosylformylglycinamide:L-glutamine amido-ligase, EC 6.3.5.3
   H2O + ATP + L-Glutamine + N-Formyl-GAR → ADP + Phosphate + L-Glutamate + H+ + 5'-Phosphoribosylformylglycinamidine  (cytosol)
   Genes: peg.1052 and peg.1052 and peg.1053 and peg.1054 and peg.1052 and peg.1053

8. 2-(Formamido)-N1-(5-phosphoribosyl)acetamidine cyclo-ligase, EC 6.3.3.1
   ATP + 5'-Phosphoribosylformylglycinamidine ⇌ ADP + Phosphate + H+ + AIR  (cytosol)
   Genes: peg.1056

9. 1-(5-Phospho-D-ribosyl)-5-amino-4-imidazolecarboxylate carboxy-lyase, EC 4.1.1.21
   H+ + 5'-Phosphoribosyl-4-carboxy-5-aminoimidazole → CO2 + AIR  (cytosol)
   Genes: peg.1049 and peg.1050

10. 1-(5-Phosphoribosyl)-5-amino-4-carboxyimidazole:L-aspartate ligase, EC 6.3.2.6
   ATP + L-Aspartate + 5'-Phosphoribosyl-4-carboxy-5-aminoimidazole → ADP + Phosphate + 2 H+ + SAICAR  (cytosol)
   Genes: peg.1051

11. 1-(5'-Phosphoribosyl)-5-amino-4-(N-succinocarboxamide)-imidazole, EC 4.3.2.2
   SAICAR ⇌ Fumarate + AICAR  (cytosol)
   Genes: peg.1786